# Cardiolipin Biosynthesis CL(i-13:0/a-15:0/i-14:0/i-16:0) (SMP0055740, PW056657)

Organism: Homo sapiens
Category: Disease

## Summary
Cardiolipin (CL) is an important component of the inner mitochondrial membrane where it constitutes about 20% of the total lipid composition. It is essential for the optimal function of numerous enzymes that are involved in mitochondrial energy metabolism. (Wikipedia) Cardiolipin biosynthesis occurs mainly in the mitochondria, but there also exists an alternative synthesis route for CDP-diacylglycerol that takes place in the endoplasmic reticulum. This second route may supplement this pathway. All membrane-localized enzymes are coloured dark green in the image. First, dihydroxyacetone phosphate (or glycerone phosphate) from glycolysis is used by the cytosolic enzyme glycerol-3-phosphate dehydrogenase [NAD(+)] to synthesize sn-glycerol 3-phosphate. Second, the mitochondrial outer membrane enzyme glycerol-3-phosphate acyltransferase esterifies an acyl-group to the sn-1 position of sn-glycerol 3-phosphate to form 1-acyl-sn-glycerol 3-phosphate (lysophosphatidic acid or LPA). Third, the enzyme 1-acyl-sn-glycerol-3-phosphate acyltransferase converts LPA into phosphatidic acid (PA or 1,2-diacyl-sn-glycerol 3-phosphate) by esterifying an acyl-group to the sn-2 position of the glycerol backbone. PA is then transferred to the inner mitochondrial membrane to continue cardiolipin synthesis. Fourth, magnesium-dependent phosphatidate cytidylyltransferase catalyzes the conversion of PA into CDP-diacylglycerol. Fifth, CDP-diacylglycerol--glycerol-3-phosphate 3-phosphatidyltransferase synthesizes phosphatidylglycerophosphate (PGP). Sixth, phosphatidylglycerophosphatase and protein-tyrosine phosphatase dephosphorylates PGP to form phosphatidylglycerol (PG). Last, cardiolipin synthase catalyzes the synthesis of cardiolipin by transferring a phosphatidyl group from a second CDP-diacylglycerol to PG. It requires a divalent metal cation cofactor. Newly synthesized cardiolipins undergo remodeling, a process carried out by the enzyme tafazzin. A mutated tafazzin gene disrupts this post-synthetic remodeling and causes Barth syndrome (BTHS), an X-linked human disease (PMID: 16973164). BTHS patients seem to lack acyl specificity and consequently, many potential cardiolipin species can exist (PMID: 16226238).

## Proteins
Phosphatidate cytidylyltransferase 2 (CDS2, O95674); Cardiolipin synthase (CRLS1, Q9UJA2); CDP-diacylglycerol--glycerol-3-phosphate 3-phosphatidyltransferase, mitochondrial (PGS1, Q32NB8); Glycerol-3-phosphate acyltransferase 1, mitochondrial (GPAM, Q9HCL2); Glycerol-3-phosphate dehydrogenase [NAD(+)], cytoplasmic (GPD1, P21695); Phosphatidylglycerophosphatase and protein-tyrosine phosphatase 1 (PTPMT1, Q8WUK0); 1-acyl-sn-glycerol-3-phosphate acyltransferase epsilon (AGPAT5, Q9NUQ2)

## Metabolites
Anteisopentadecanoyl-CoA; CDP-DG(i-13:0/a-15:0); CDP-DG(i-14:0/i-16:0); CL(i-13:0/a-15:0/i-14:0/i-16:0); Coenzyme A; Cytidine monophosphate; Cytidine triphosphate; Dihydroxyacetone phosphate; Glycerol 3-phosphate; Hydrogen Ion; Isotridecanoyl-CoA; LPA(i-13:0/0:0); NAD; NADH; PA(i-13:0/a-15:0); PG(i-13:0/a-15:0); PGP(i-13:0/a-15:0); Phosphate; Pyrophosphate; Water

## Steps
1. NADH + Dihydroxyacetone phosphate + Hydrogen Ion => NAD + Glycerol 3-phosphate; catalysed by Glycerol-3-phosphate dehydrogenase [NAD(+)], cytoplasmic (GPD1)
2. Isotridecanoyl-CoA + Glycerol 3-phosphate => Coenzyme A + LPA(i-13:0/0:0); catalysed by Glycerol-3-phosphate acyltransferase 1, mitochondrial (GPAM)
3. LPA(i-13:0/0:0) + Anteisopentadecanoyl-CoA => Coenzyme A + PA(i-13:0/a-15:0); catalysed by 1-acyl-sn-glycerol-3-phosphate acyltransferase epsilon (AGPAT5)
4. Cytidine triphosphate + PA(i-13:0/a-15:0) => CDP-DG(i-13:0/a-15:0) + Pyrophosphate; catalysed by Phosphatidate cytidylyltransferase 2 (CDS2); EC 2.7.7.41
5. CDP-DG(i-13:0/a-15:0) + Glycerol 3-phosphate => PGP(i-13:0/a-15:0) + Cytidine monophosphate; catalysed by CDP-diacylglycerol--glycerol-3-phosphate 3-phosphatidyltransferase, mitochondrial (PGS1); EC 2.7.8.5
6. PGP(i-13:0/a-15:0) + Water => PG(i-13:0/a-15:0) + Phosphate; catalysed by Phosphatidylglycerophosphatase and protein-tyrosine phosphatase 1 (PTPMT1)
7. CDP-DG(i-14:0/i-16:0) + PG(i-13:0/a-15:0) => Cytidine monophosphate + CL(i-13:0/a-15:0/i-14:0/i-16:0); catalysed by Cardiolipin synthase (CRLS1)

## Linked pathways
Glycolysis via Dihydroxyacetone phosphate

## References
PMID 16678169, PMID 21173190, PMID 22409430, PMID 18238778, PMID 16460752, PMID 24549054, PMID 7772607, PMID 14702039, PMID 17974005